A KEGG organism pathway
Organism: Candidatus Electronema aureum (Prokaryotes > Bacteria > Thermodesulfobacteriota > Electronema)
The steps and any description are KEGG's general ones. This genome's genes are matched to them by orthology.
Only part of this genome's gene assignments is listed here.

[Reaction sequence 1 (genes listed for only part of it)]
1. Pyruvate <=> (S)-2-Acetolactate. (S)-2-Acetolactate + CO2 <=> 2 Pyruvate (R00226, EC 2.2.1.6). Catalysed by acetolactate synthase I/II/III large subunit: LDFHOB_08060; acetolactate synthase I/III small subunit: ilvN (LDFHOB_11510).
2. (S)-2-Acetolactate <=> 3-Hydroxy-3-methyl-2-oxobutanoic acid (R05071, EC 1.1.1.86). Catalysed by ketol-acid reductoisomerase: ilvC (LDFHOB_14290).
3. 3-Hydroxy-3-methyl-2-oxobutanoic acid <=> (R)-2,3-Dihydroxy-3-methylbutanoate. (R)-2,3-Dihydroxy-3-methylbutanoate + NADP+ <=> 3-Hydroxy-3-methyl-2-oxobutanoic acid + NADPH + H+ (R04440, EC 1.1.1.86). Catalysed by ketol-acid reductoisomerase: ilvC.
  Alternative to steps 2-3: (S)-2-Acetolactate => (R)-2,3-Dihydroxy-3-methylbutanoate. (R)-2,3-Dihydroxy-3-methylbutanoate + NADP+ <=> (S)-2-Acetolactate + NADPH + H+ (R04439, EC 1.1.1.86). Catalysed by ketol-acid reductoisomerase: ilvC.
4. (R)-2,3-Dihydroxy-3-methylbutanoate <=> 3-Methyl-2-oxobutanoic acid. (R)-2,3-Dihydroxy-3-methylbutanoate <=> 3-Methyl-2-oxobutanoic acid + H2O (R04441, EC 4.2.1.9). Catalysed by dihydroxy-acid dehydratase: ilvD (LDFHOB_05835).
5. 3-Methyl-2-oxobutanoic acid <=> L-Valine. Reaction R01214.
6. New starting compound: 2-Oxobutanoate <=> (S)-2-Aceto-2-hydroxybutanoate. Pyruvate + 2-Oxobutanoate <=> (S)-2-Aceto-2-hydroxybutanoate + CO2 (R08648, EC 2.2.1.6). Catalysed by acetolactate synthase I/II/III large subunit: LDFHOB_08060; acetolactate synthase I/III small subunit: ilvN.
7. (S)-2-Aceto-2-hydroxybutanoate <=> (R)-3-Hydroxy-3-methyl-2-oxopentanoate (R05069, EC 1.1.1.86). Catalysed by ketol-acid reductoisomerase: ilvC.
8. (R)-3-Hydroxy-3-methyl-2-oxopentanoate <=> (R)-2,3-Dihydroxy-3-methylpentanoate. (R)-2,3-Dihydroxy-3-methylpentanoate + NADP+ <=> (R)-3-Hydroxy-3-methyl-2-oxopentanoate + NADPH + H+ (R05068, EC 1.1.1.86). Catalysed by ketol-acid reductoisomerase: ilvC.
9. (R)-2,3-Dihydroxy-3-methylpentanoate <=> (S)-3-Methyl-2-oxopentanoic acid. (R)-2,3-Dihydroxy-3-methylpentanoate <=> (S)-3-Methyl-2-oxopentanoic acid + H2O (R05070, EC 4.2.1.9). Catalysed by dihydroxy-acid dehydratase: ilvD.
10. (S)-3-Methyl-2-oxopentanoic acid <=> L-Isoleucine. Reaction R02199.

[Reaction sequence 2 (genes listed for only part of it)]
1. L-Aspartate <=> 4-Phospho-L-aspartate. Reaction R00480.
2. 4-Phospho-L-aspartate <=> L-Aspartate 4-semialdehyde. L-Aspartate 4-semialdehyde + Orthophosphate + NADP+ <=> 4-Phospho-L-aspartate + NADPH + H+ (R02291, EC 1.2.1.11). Catalysed by aspartate-semialdehyde dehydrogenase: asd (LDFHOB_10210).
3. L-Aspartate 4-semialdehyde <=> (2S,4S)-4-Hydroxy-2,3,4,5-tetrahydrodipicolinate. L-Aspartate 4-semialdehyde + Pyruvate <=> (2S,4S)-4-Hydroxy-2,3,4,5-tetrahydrodipicolinate + H2O (R10147, EC 4.3.3.7). Catalysed by 4-hydroxy-tetrahydrodipicolinate synthase: dapA (LDFHOB_12195).
4. (2S,4S)-4-Hydroxy-2,3,4,5-tetrahydrodipicolinate <=> 2,3,4,5-Tetrahydrodipicolinate. Reaction R04198 or R04199.
5. 2,3,4,5-Tetrahydrodipicolinate <=> LL-2,6-Diaminoheptanedioate. LL-2,6-Diaminoheptanedioate + 2-Oxoglutarate <=> 2,3,4,5-Tetrahydrodipicolinate + L-Glutamate + H2O (R07613, EC 2.6.1.83). Catalysed by LL-diaminopimelate aminotransferase: LDFHOB_13190.
6. LL-2,6-Diaminoheptanedioate <=> meso-2,6-Diaminoheptanedioate (R02735, EC 5.1.1.7). Catalysed by diaminopimelate epimerase: dapF (LDFHOB_12210).
7. meso-2,6-Diaminoheptanedioate <=> L-Lysine. meso-2,6-Diaminoheptanedioate <=> L-Lysine + CO2 (R00451, EC 4.1.1.20). Catalysed by diaminopimelate decarboxylase: lysA (LDFHOB_03310).

[Reaction sequence 3 (genes listed for only part of it)]
1. Chorismate <=> Anthranilate. Chorismate + Ammonia <=> Anthranilate + Pyruvate + H2O (R00985, EC 4.1.3.27). Catalysed by anthranilate synthase component I: trpE (LDFHOB_03990). Alternatively: Chorismate + L-Glutamine <=> Anthranilate + Pyruvate + L-Glutamate (R00986, EC 4.1.3.27). Catalysed by anthranilate synthase component I: trpE.
2. Anthranilate <=> N-(5-Phospho-D-ribosyl)anthranilate. Reaction R01073.
3. N-(5-Phospho-D-ribosyl)anthranilate <=> 1-(2-Carboxyphenylamino)-1-deoxy-D-ribulose 5-phosphate. Reaction R03509.
4. 1-(2-Carboxyphenylamino)-1-deoxy-D-ribulose 5-phosphate <=> Indoleglycerol phosphate. 1-(2-Carboxyphenylamino)-1-deoxy-D-ribulose 5-phosphate <=> Indoleglycerol phosphate + CO2 + H2O (R03508, EC 4.1.1.48). Catalysed by indole-3-glycerol phosphate synthase: trpC (LDFHOB_05900).
5. Indoleglycerol phosphate <=> L-Tryptophan. L-Serine + Indoleglycerol phosphate <=> L-Tryptophan + D-Glyceraldehyde 3-phosphate + H2O (R02722, EC 4.2.1.20). Catalysed by tryptophan synthase alpha chain: trpA (LDFHOB_11345).

[Reaction sequence 4]
1. 3-Methyl-2-oxobutanoic acid + Acetyl-CoA <=> alpha-Isopropylmalate. alpha-Isopropylmalate + CoA <=> Acetyl-CoA + 3-Methyl-2-oxobutanoic acid + H2O (R01213, EC 2.3.3.13). Catalysed by 2-isopropylmalate synthase: cimA (LDFHOB_09235), leuA (LDFHOB_11360).
2. alpha-Isopropylmalate <=> (2R,3S)-3-Isopropylmalate. alpha-Isopropylmalate <=> 2-Isopropylmaleate + H2O (R03968, EC 4.2.1.33). Catalysed by 3-isopropylmalate/(R)-2-methylmalate dehydratase small subunit: LDFHOB_08950. Then: (2R,3S)-3-Isopropylmalate <=> 2-Isopropylmaleate + H2O (R04001, EC 4.2.1.33). Catalysed by 3-isopropylmalate/(R)-2-methylmalate dehydratase small subunit: LDFHOB_08950.
3. (2R,3S)-3-Isopropylmalate => 4-Methyl-2-oxopentanoate. (2R,3S)-3-Isopropylmalate + NAD+ <=> (2S)-2-Isopropyl-3-oxosuccinate + NADH + H+ (R04426, EC 1.1.1.85). Catalysed by 3-isopropylmalate dehydrogenase: leuB (LDFHOB_10225). Then: 4-Methyl-2-oxopentanoate + CO2 <=> (2S)-2-Isopropyl-3-oxosuccinate (R01652). Non-enzymatic.

[Reaction sequence 5]
1. D-Glucose 1-phosphate <=> dTDP-glucose. dTTP + D-Glucose 1-phosphate <=> Diphosphate + dTDP-glucose (R02328, EC 2.7.7.24). Catalysed by glucose-1-phosphate thymidylyltransferase: rfbA (LDFHOB_08405).
2. dTDP-glucose <=> dTDP-4-oxo-6-deoxy-D-glucose. dTDP-glucose <=> dTDP-4-oxo-6-deoxy-D-glucose + H2O (R06513, EC 4.2.1.46). Catalysed by dTDP-glucose 4,6-dehydratase: rfbB (LDFHOB_10615).
3. dTDP-4-oxo-6-deoxy-D-glucose <=> dTDP-4-dehydro-beta-L-rhamnose (R06514, EC 5.1.3.13). Catalysed by dTDP-4-dehydrorhamnose 3,5-epimerase: rfbC (LDFHOB_10610).
4. dTDP-4-dehydro-beta-L-rhamnose <=> dTDP-L-rhamnose. dTDP-L-rhamnose + NADP+ <=> dTDP-4-dehydro-beta-L-rhamnose + NADPH + H+ (R02777, EC 1.1.1.133). Catalysed by dTDP-4-dehydrorhamnose reductase: rfbD (LDFHOB_08410).

[Reaction sequence 6 (genes listed for only part of it)]
1. L-Glutamate <=> L-Glutamyl-tRNA(Glu). tRNA(Glu) + L-Glutamate + ATP <=> L-Glutamyl-tRNA(Glu) + Diphosphate + AMP (R05578, EC 6.1.1.17). Catalysed by glutamyl-tRNA synthetase: gltX (LDFHOB_04510).
2. L-Glutamyl-tRNA(Glu) <=> (S)-4-Amino-5-oxopentanoate. L-Glutamyl-tRNA(Glu) + NADPH + H+ <=> (S)-4-Amino-5-oxopentanoate + tRNA(Glu) + NADP+ (R04109, EC 1.2.1.70). Catalysed by glutamyl-tRNA reductase: hemA (LDFHOB_10235).
3. (S)-4-Amino-5-oxopentanoate <=> 5-Aminolevulinate. 5-Aminolevulinate <=> (S)-4-Amino-5-oxopentanoate (R02272, EC 5.4.3.8). Catalysed by glutamate-1-semialdehyde 2,1-aminomutase: hemL (LDFHOB_00745).
4. 5-Aminolevulinate <=> Porphobilinogen. 2 5-Aminolevulinate <=> Porphobilinogen + 2 H2O (R00036, EC 4.2.1.24). Catalysed by porphobilinogen synthase: hemB (LDFHOB_02865).
5. Porphobilinogen <=> Hydroxymethylbilane. 4 Porphobilinogen + H2O <=> Hydroxymethylbilane + 4 Ammonia (R00084, EC 2.5.1.61). Catalysed by hydroxymethylbilane synthase: hemC (LDFHOB_10650).
6. Hydroxymethylbilane <=> Uroporphyrinogen III. Reaction R03165.
7. Uroporphyrinogen III <=> Coproporphyrinogen III. Uroporphyrinogen III <=> Coproporphyrinogen III + 4 CO2 (R03197, EC 4.1.1.37). Catalysed by uroporphyrinogen decarboxylase: hemE (LDFHOB_13770).
8. Coproporphyrinogen III <=> Protoporphyrinogen IX. Reaction R03220 or R06895.
9. Protoporphyrinogen IX <=> Protoporphyrin. Protoporphyrinogen IX + 3 Oxygen <=> Protoporphyrin + 3 Hydrogen peroxide (R03222, EC 1.3.3.4). Catalysed by protoporphyrinogen/coproporphyrinogen III oxidase: hemG (LDFHOB_11255).
10. Protoporphyrin <=> Heme. Protoporphyrin + Fe2+ <=> Heme + 2 H+ (R00310, EC 4.98.1.1). Catalysed by protoporphyrin/coproporphyrin ferrochelatase: hemH (LDFHOB_02740).

[Reaction sequence 7 (genes listed for only part of it)]
1. 5-Phospho-alpha-D-ribose 1-diphosphate <=> 1-(5-Phospho-D-ribosyl)-ATP. 1-(5-Phospho-D-ribosyl)-ATP + Diphosphate <=> ATP + 5-Phospho-alpha-D-ribose 1-diphosphate (R01071, EC 2.4.2.17). Catalysed by ATP phosphoribosyltransferase: hisG (LDFHOB_06570).
2. 1-(5-Phospho-D-ribosyl)-ATP <=> Phosphoribosyl-AMP. Reaction R04035.
3. Phosphoribosyl-AMP <=> 5-(5-Phospho-D-ribosylaminoformimino)-1-(5-phosphoribosyl)-imidazole-4-carboxamide. Phosphoribosyl-AMP + H2O <=> 5-(5-Phospho-D-ribosylaminoformimino)-1-(5-phosphoribosyl)-imidazole-4-carboxamide (R04037, EC 3.5.4.19). Catalysed by phosphoribosyl-AMP cyclohydrolase: hisI (LDFHOB_06575).
4. 5-(5-Phospho-D-ribosylaminoformimino)-1-(5-phosphoribosyl)-imidazole-4-carboxamide <=> N-(5'-Phospho-D-1'-ribulosylformimino)-5-amino-1-(5''-phospho-D-ribosyl)-4-imidazolecarboxamide (R04640, EC 5.3.1.16). Catalysed by phosphoribosylformimino-5-aminoimidazole carboxamide ribotide isomerase: hisA (LDFHOB_13300).
5. N-(5'-Phospho-D-1'-ribulosylformimino)-5-amino-1-(5''-phospho-D-ribosyl)-4-imidazolecarboxamide <=> D-erythro-1-(Imidazol-4-yl)glycerol 3-phosphate. N-(5'-Phospho-D-1'-ribulosylformimino)-5-amino-1-(5''-phospho-D-ribosyl)-4-imidazolecarboxamide + L-Glutamine <=> D-erythro-1-(Imidazol-4-yl)glycerol 3-phosphate + 1-(5'-Phosphoribosyl)-5-amino-4-imidazolecarboxamide + L-Glutamate (R04558, EC 4.3.2.10). Catalysed by imidazole glycerol-phosphate synthase subunit HisF: hisH (LDFHOB_06135).
6. D-erythro-1-(Imidazol-4-yl)glycerol 3-phosphate <=> 3-(Imidazol-4-yl)-2-oxopropyl phosphate. Reaction R03457.
7. 3-(Imidazol-4-yl)-2-oxopropyl phosphate <=> L-Histidinol phosphate. Reaction R03243.
8. L-Histidinol phosphate <=> L-Histidinol. Reaction R03013.
9. L-Histidinol <=> L-Histidinal. L-Histidinol + NAD+ <=> L-Histidinal + NADH + H+ (R03012, EC 1.1.1.23). Catalysed by histidinol dehydrogenase: LDFHOB_07220.
10. L-Histidinal <=> L-Histidine. L-Histidinal + H2O + NAD+ <=> L-Histidine + NADH + H+ (R01163, EC 1.1.1.23). Catalysed by histidinol dehydrogenase: LDFHOB_07220.

[Reaction sequence 8 (genes listed for only part of it)]
1. Ammonia <=> L-Glutamine. ATP + L-Glutamate + Ammonia <=> ADP + Orthophosphate + L-Glutamine (R00253, EC 6.3.1.2). Catalysed by glutamine synthetase: glnA (LDFHOB_00595).
2. L-Glutamine <=> Carbamoyl phosphate. 2 ATP + L-Glutamine + HCO3- + H2O <=> 2 ADP + Orthophosphate + L-Glutamate + Carbamoyl phosphate (R00575, EC 6.3.5.5). Catalysed by carbamoyl-phosphate synthase large subunit: carB (LDFHOB_07610).
3. Carbamoyl phosphate <=> L-Citrulline. Carbamoyl phosphate + L-Ornithine <=> Orthophosphate + L-Citrulline (R01398, EC 2.1.3.3). Catalysed by ornithine carbamoyltransferase: argF (LDFHOB_03270).
4. L-Citrulline <=> N-(L-Arginino)succinate. Reaction R01954.
5. N-(L-Arginino)succinate <=> L-Arginine. N-(L-Arginino)succinate <=> Fumarate + L-Arginine (R01086, EC 4.3.2.1). Catalysed by argininosuccinate lyase: argH (LDFHOB_03285).
6. L-Arginine <=> CO2 + Ammonia. Reaction R13308.

[Reaction sequence 9 (genes listed for only part of it)]
1. L-Valine <=> 3-Methyl-2-oxobutanoic acid. Reaction R01214.
2. 3-Methyl-2-oxobutanoic acid <=> 2-Dehydropantoate. 5,10-Methylenetetrahydrofolate + 3-Methyl-2-oxobutanoic acid + H2O <=> Tetrahydrofolate + 2-Dehydropantoate (R01226, EC 2.1.2.11). Catalysed by 3-methyl-2-oxobutanoate hydroxymethyltransferase: panB (LDFHOB_05320).
3. 2-Dehydropantoate <=> (R)-Pantoate. Reaction R02472.
4. New starting compound: L-Aspartate <=> beta-Alanine. L-Aspartate <=> beta-Alanine + CO2 (R00489, EC 4.1.1.11). Catalysed by aspartate 1-decarboxylase: panD (LDFHOB_06365).
5. (R)-Pantoate + beta-Alanine <=> Pantothenate. ATP + (R)-Pantoate + beta-Alanine <=> AMP + Diphosphate + Pantothenate (R02473, EC 6.3.2.1). Catalysed by pantoate--beta-alanine ligase: panC (LDFHOB_06385).

[Reaction sequence 10 (genes listed for only part of it)]
1. D-Glucose 1-phosphate <=> ADP-glucose. ATP + D-Glucose 1-phosphate <=> Diphosphate + ADP-glucose (R00948, EC 2.7.7.27). Catalysed by glucose-1-phosphate adenylyltransferase: LDFHOB_11015.
2. ADP-glucose <=> Amylose. Reaction R02421.
3. Amylose <=> Starch (R02110, EC 2.4.1.18). Catalysed by 1,4-alpha-glucan branching enzyme: glgB (LDFHOB_00255).
4. Starch <=> Maltodextrin. Starch + n H2O <=> (n+1) Maltodextrin (R11261, EC 3.2.1.68). Catalysed by isoamylase: glgX (LDFHOB_11525).
5. Maltodextrin <=> 1-alpha-D-[(1->4)-alpha-D-Glucosyl](n-1)-alpha-D-glucopyranoside. Reaction R01824.
6. 1-alpha-D-[(1->4)-alpha-D-Glucosyl](n-1)-alpha-D-glucopyranoside <=> alpha,alpha-Trehalose. Reaction R11256.

[Further reactions]
  trans-Anhydromevalonate 5-phosphate <=> Isopentenyl phosphate. trans-Anhydromevalonate 5-phosphate <=> Isopentenyl phosphate + CO2 (R12895, EC 4.1.1.126). Catalysed by flavin prenyltransferase: ubiX (LDFHOB_05460).
  Glycolate + Oxygen <=> Glyoxylate + Hydrogen peroxide (R00475, EC 1.1.3.15). Catalysed by glycolate dehydrogenase iron-sulfur subunit: LDFHOB_10400.
  2,5-Diamino-6-(5-phospho-D-ribosylamino)pyrimidin-4(3H)-one <=> 5-Amino-6-(5'-phosphoribosylamino)uracil. 2,5-Diamino-6-(5-phospho-D-ribosylamino)pyrimidin-4(3H)-one + H2O <=> 5-Amino-6-(5'-phosphoribosylamino)uracil + Ammonia (R03459, EC 3.5.4.26). Catalysed by diaminohydroxyphosphoribosylaminopyrimidine deaminase / 5-amino-6-(5-phosphoribosylamino)uracil reductase: ribD (LDFHOB_13965).
  5-Amino-6-(5'-phosphoribosylamino)uracil <=> 5-Amino-6-(5'-phospho-D-ribitylamino)uracil. 5-Amino-6-(5'-phospho-D-ribitylamino)uracil + NADP+ <=> 5-Amino-6-(5'-phosphoribosylamino)uracil + NADPH + H+ (R03458, EC 1.1.1.193). Catalysed by diaminohydroxyphosphoribosylaminopyrimidine deaminase / 5-amino-6-(5-phosphoribosylamino)uracil reductase: ribD.
  5-Amino-6-(1-D-ribitylamino)uracil + L-3,4-Dihydroxybutan-2-one 4-phosphate <=> 6,7-Dimethyl-8-(D-ribityl)lumazine. 5-Amino-6-(1-D-ribitylamino)uracil + L-3,4-Dihydroxybutan-2-one 4-phosphate <=> 6,7-Dimethyl-8-(D-ribityl)lumazine + 2 H2O + Orthophosphate (R04457, EC 2.5.1.78). Catalysed by 6,7-dimethyl-8-ribityllumazine synthase: ribE (LDFHOB_11055).
  4-Hydroxy-3-polyprenylbenzoate <=> 2-Polyprenylphenol. 2-Polyprenylphenol + CO2 <=> 4-Hydroxy-3-polyprenylbenzoate (R04985, EC 4.1.1.98). Catalysed by flavin prenyltransferase: ubiX.
  D-Glyceraldehyde 3-phosphate + Pyruvate <=> 1-Deoxy-D-xylulose 5-phosphate. Pyruvate + D-Glyceraldehyde 3-phosphate <=> 1-Deoxy-D-xylulose 5-phosphate + CO2 (R05636, EC 2.2.1.7). Catalysed by 1-deoxy-D-xylulose-5-phosphate synthase: dxs (LDFHOB_10720).
  4-(Cytidine 5'-diphospho)-2-C-methyl-D-erythritol <=> 2-Phospho-4-(cytidine 5'-diphospho)-2-C-methyl-D-erythritol. 4-(Cytidine 5'-diphospho)-2-C-methyl-D-erythritol + ATP <=> 2-Phospho-4-(cytidine 5'-diphospho)-2-C-methyl-D-erythritol + ADP (R05634, EC 2.7.1.148). Catalysed by 4-diphosphocytidyl-2-C-methyl-D-erythritol kinase: ispE (LDFHOB_14195).
  2-C-Methyl-D-erythritol 2,4-cyclodiphosphate <=> 1-Hydroxy-2-methyl-2-butenyl 4-diphosphate. 2-C-Methyl-D-erythritol 2,4-cyclodiphosphate + 2 Reduced ferredoxin <=> 1-Hydroxy-2-methyl-2-butenyl 4-diphosphate + H2O + 2 Oxidized ferredoxin (R08689, EC 1.17.7.1). Catalysed by (E)-4-hydroxy-3-methylbut-2-enyl-diphosphate synthase: ispG (LDFHOB_02920).
  2-C-Methyl-D-erythritol 2,4-cyclodiphosphate <=> 1-Hydroxy-2-methyl-2-butenyl 4-diphosphate. 1-Hydroxy-2-methyl-2-butenyl 4-diphosphate + H2O + Oxidized flavodoxin <=> 2-C-Methyl-D-erythritol 2,4-cyclodiphosphate + Reduced flavodoxin (R10859, EC 1.17.7.3). Catalysed by (E)-4-hydroxy-3-methylbut-2-enyl-diphosphate synthase: ispG.
  Indoleglycerol phosphate <=> Indole. Indoleglycerol phosphate <=> Indole + D-Glyceraldehyde 3-phosphate (R02340, EC 4.2.1.20). Catalysed by tryptophan synthase alpha chain: trpA.
  L-Methionine <=> S-Adenosyl-L-methionine. Orthophosphate + Diphosphate + S-Adenosyl-L-methionine <=> ATP + L-Methionine + H2O (R00177, EC 2.5.1.6). Catalysed by S-adenosylmethionine synthetase: metK (LDFHOB_00425).
  2-Dehydro-3-deoxy-D-arabino-heptonate 7-phosphate <=> 3-Dehydroquinate. 2-Dehydro-3-deoxy-D-arabino-heptonate 7-phosphate <=> 3-Dehydroquinate + Orthophosphate (R03083, EC 4.2.3.4). Catalysed by 3-dehydroquinate synthase: aroB (LDFHOB_05955).
  Shikimate 3-phosphate <=> 5-O-(1-Carboxyvinyl)-3-phosphoshikimate. Phosphoenolpyruvate + Shikimate 3-phosphate <=> Orthophosphate + 5-O-(1-Carboxyvinyl)-3-phosphoshikimate (R03460, EC 2.5.1.19). Catalysed by 3-phosphoshikimate 1-carboxyvinyltransferase: aroA (LDFHOB_14310).
  5-O-(1-Carboxyvinyl)-3-phosphoshikimate <=> Chorismate. 5-O-(1-Carboxyvinyl)-3-phosphoshikimate <=> Chorismate + Orthophosphate (R01714, EC 4.2.3.5). Catalysed by chorismate synthase: aroC (LDFHOB_08805).
  Acetyl-CoA + Oxaloacetate <=> Citrate. Citrate + CoA <=> Acetyl-CoA + H2O + Oxaloacetate (R00351, EC 2.3.3.1). Catalysed by citrate synthase: LDFHOB_11135.
  (S)-Malate <=> Oxaloacetate. (S)-Malate + NAD+ <=> Oxaloacetate + NADH + H+ (R00342, EC 1.1.1.37). Catalysed by malate dehydrogenase: mdh (LDFHOB_04955).
  O-Phospho-L-homoserine <=> L-Threonine. O-Phospho-L-homoserine + H2O <=> L-Threonine + Orthophosphate (R01466, EC 4.2.3.1). Catalysed by threonine synthase: thrC (LDFHOB_07990).
  Chorismate <=> Prephenate (R01715, EC 5.4.99.5). Catalysed by chorismate mutase / prephenate dehydratase: pheA (LDFHOB_00675).
  Prephenate <=> Phenylpyruvate. Prephenate <=> Phenylpyruvate + H2O + CO2 (R01373, EC 4.2.1.51). Catalysed by chorismate mutase / prephenate dehydratase: pheA.
  L-Arogenate <=> L-Phenylalanine. L-Arogenate <=> L-Phenylalanine + H2O + CO2 (R00691, EC 4.2.1.51). Catalysed by chorismate mutase / prephenate dehydratase: pheA.
  O-Acetyl-L-serine + Hydrogen sulfide <=> L-Cysteine. O-Acetyl-L-serine + Hydrogen sulfide <=> L-Cysteine + Acetate (R00897, EC 2.5.1.47). Catalysed by cysteine synthase: cysK (LDFHOB_11820).
  Acyl-carrier protein + Malonyl-CoA <=> Malonyl-[acyl-carrier protein]. Malonyl-CoA + Acyl-carrier protein <=> CoA + Malonyl-[acyl-carrier protein] (R01626, EC 2.3.1.39). Catalysed by [acyl-carrier-protein] S-malonyltransferase: fabD (LDFHOB_01280).
  Acetate <=> Acetyl-CoA. ATP + Acetate + CoA <=> AMP + Diphosphate + Acetyl-CoA (R00235, EC 6.2.1.1). Catalysed by acetyl-CoA synthetase: acs (LDFHOB_06410).
  Malonyl-CoA <=> Dodecanoyl-[acyl-carrier protein]. Malonyl-CoA + Acetyl-CoA <=> Dodecanoyl-[acyl-carrier protein] (R11671). Catalysed by [acyl-carrier-protein] S-malonyltransferase: fabD.
  Pyruvate <=> Acetyl-CoA. 2 Reduced ferredoxin + Acetyl-CoA + CO2 + 2 H+ <=> 2 Oxidized ferredoxin + Pyruvate + CoA (R01196, EC 1.2.7.1). Catalysed by pyruvate-ferredoxin/flavodoxin oxidoreductase: nifJ (LDFHOB_09800).
  4-Coumarate <=> 4-Hydroxystyrene. 4-Coumarate <=> 4-Hydroxystyrene + CO2 (R02952, EC 4.1.1.102). Catalysed by flavin prenyltransferase: ubiX.
  Dimethylallyl diphosphate <=> tRNA containing 6-isopentenyladenosine. Dimethylallyl diphosphate + tRNA adenine <=> Diphosphate + tRNA containing 6-isopentenyladenosine (R01122, EC 2.5.1.75). Catalysed by tRNA dimethylallyltransferase: miaA (LDFHOB_09245).
  Chorismate <=> 3-[(1-Carboxyvinyl)oxy]benzoate. Chorismate <=> 3-[(1-Carboxyvinyl)oxy]benzoate + H2O (R10666, EC 4.2.1.151). Catalysed by chorismate dehydratase: LDFHOB_05450.
  3-[(1-Carboxyvinyl)oxy]benzoate <=> 6-Amino-6-deoxyfutalosine. S-Adenosyl-L-methionine + 3-[(1-Carboxyvinyl)oxy]benzoate + H2O <=> 6-Amino-6-deoxyfutalosine + L-Methionine + HCO3- (R10667, EC 2.5.1.120). Catalysed by aminodeoxyfutalosine synthase: mqnE (LDFHOB_04740).
  Dehypoxanthine futalosine <=> Cyclic dehypoxanthine futalosine. Dehypoxanthine futalosine + S-Adenosyl-L-methionine <=> Cyclic dehypoxanthine futalosine + 5'-Deoxyadenosine + L-Methionine (R08588, EC 1.21.98.1). Catalysed by cyclic dehypoxanthinyl futalosine synthase: mqnC (LDFHOB_04730).
  Futalosine <=> Dehypoxanthine futalosine. Futalosine + H2O <=> Dehypoxanthine futalosine + Hypoxanthine (R08587, EC 3.2.2.26). Catalysed by futalosine hydrolase: mqnB (LDFHOB_05590).
  Uroporphyrinogen I <=> Coproporphyrinogen I. Uroporphyrinogen I <=> Coproporphyrinogen I + 4 CO2 (R04972, EC 4.1.1.37). Catalysed by uroporphyrinogen decarboxylase: hemE.
  Coproporphyrinogen III <=> Coproporphyrin III. Coproporphyrinogen III + 3 Oxygen <=> Coproporphyrin III + 3 Hydrogen peroxide (R04178, EC 1.3.3.15). Catalysed by protoporphyrinogen/coproporphyrinogen III oxidase: hemG.
  3-Phospho-D-glycerate <=> 3-Phosphonooxypyruvate. 3-Phospho-D-glycerate + NAD+ <=> 3-Phosphonooxypyruvate + NADH + H+ (R01513, EC 1.1.1.95). Catalysed by D-3-phosphoglycerate dehydrogenase / 2-oxoglutarate reductase: LDFHOB_08085.
  O-Phospho-L-serine <=> 3-Phosphonooxypyruvate. O-Phospho-L-serine + 2-Oxoglutarate <=> 3-Phosphonooxypyruvate + L-Glutamate (R04173, EC 2.6.1.52). Catalysed by phosphoserine aminotransferase: serC (LDFHOB_02980).
  2-Phospho-D-glycerate <=> 3-Phospho-D-glycerate (R01518, EC 5.4.2.12). Catalysed by 2,3-bisphosphoglycerate-independent phosphoglycerate mutase: gpmI (LDFHOB_08005).
  Ammonia <=> L-Glutamine. L-Glutamine + H2O <=> L-Glutamate + Ammonia (R00256, EC 6.3.5.5). Catalysed by carbamoyl-phosphate synthase large subunit: carB.
  L-Proline <=> (S)-1-Pyrroline-5-carboxylate. L-Proline + NAD+ <=> (S)-1-Pyrroline-5-carboxylate + NADH + H+ (R01248, EC 1.5.1.2). Catalysed by pyrroline-5-carboxylate reductase: proC (LDFHOB_09540).
  L-Proline <=> (S)-1-Pyrroline-5-carboxylate. L-Proline + NADP+ <=> (S)-1-Pyrroline-5-carboxylate + NADPH + H+ (R01251, EC 1.5.1.2). Catalysed by pyrroline-5-carboxylate reductase: proC.
  CDP-diacylglycerol <=> Phosphatidylserine. CDP-diacylglycerol + L-Serine <=> CMP + Phosphatidylserine (R01800, EC 2.7.8.8). Catalysed by CDP-diacylglycerol---serine O-phosphatidyltransferase: pssA (LDFHOB_12825).
  1,2-Diacyl-sn-glycerol <=> Phosphatidate. ATP + 1,2-Diacyl-sn-glycerol <=> ADP + Phosphatidate (R02240, EC 2.7.1.107). Catalysed by diacylglycerol kinase (ATP): LDFHOB_14370.
  Phosphatidylethanolamine <=> Phosphatidyl-N-methylethanolamine. S-Adenosyl-L-methionine + Phosphatidylethanolamine <=> S-Adenosyl-L-homocysteine + Phosphatidyl-N-methylethanolamine (R02056, EC 2.1.1.17). Catalysed by phosphatidylethanolamine/phosphatidyl-N-methylethanolamine N-methyltransferase: LDFHOB_03440.
  Phosphatidyl-N-methylethanolamine <=> Phosphatidyl-N-dimethylethanolamine. S-Adenosyl-L-methionine + Phosphatidyl-N-methylethanolamine <=> S-Adenosyl-L-homocysteine + Phosphatidyl-N-dimethylethanolamine (R03424, EC 2.1.1.71). Catalysed by phosphatidylethanolamine/phosphatidyl-N-methylethanolamine N-methyltransferase: LDFHOB_03440.
  Phosphatidyl-N-dimethylethanolamine <=> Phosphatidylcholine. S-Adenosyl-L-methionine + Phosphatidyl-N-dimethylethanolamine <=> S-Adenosyl-L-homocysteine + Phosphatidylcholine (R01320, EC 2.1.1.71). Catalysed by phosphatidylethanolamine/phosphatidyl-N-methylethanolamine N-methyltransferase: LDFHOB_03440.
  N-Acetyl-L-glutamate 5-semialdehyde <=> N-Acetyl-L-glutamate 5-phosphate. N-Acetyl-L-glutamate 5-semialdehyde + Orthophosphate + NADP+ <=> N-Acetyl-L-glutamate 5-phosphate + NADPH + H+ (R03443, EC 1.2.1.38). Catalysed by N-acetyl-gamma-glutamyl-phosphate reductase: argC (LDFHOB_03405).
  sn-Glycerol 3-phosphate <=> 1-Acyl-sn-glycerol 3-phosphate. Acyl phosphate + sn-Glycerol 3-phosphate <=> 1-Acyl-sn-glycerol 3-phosphate + Orthophosphate (R12241, EC 2.3.1.275). Catalysed by acyl phosphate:glycerol-3-phosphate acyltransferase: plsY (LDFHOB_10205).
  D-Ribulose 5-phosphate <=> D-Xylulose 5-phosphate (R01529, EC 5.1.3.1). Catalysed by ribulose-phosphate 3-epimerase: rpe (LDFHOB_05555).
  D-Fructose 6-phosphate <=> D-Fructose 1,6-bisphosphate. ATP + D-Fructose 6-phosphate <=> ADP + D-Fructose 1,6-bisphosphate (R00756, EC 2.7.1.11). Catalysed by ATP-dependent phosphofructokinase / diphosphate-dependent phosphofructokinase: LDFHOB_05545.
  D-Ribose 5-phosphate <=> D-Ribulose 5-phosphate (R01056, EC 5.3.1.6). Catalysed by ribose 5-phosphate isomerase B: rpiB (LDFHOB_13940).
  D-Glyceraldehyde 3-phosphate + Sedoheptulose 7-phosphate <=> D-Erythrose 4-phosphate + D-Fructose 6-phosphate. Sedoheptulose 7-phosphate + D-Glyceraldehyde 3-phosphate <=> D-Erythrose 4-phosphate + D-Fructose 6-phosphate (R08575, EC 2.2.1.2). Catalysed by transaldolase: fsa (LDFHOB_04090).
  D-Fructose 6-phosphate <=> D-Fructose 1,6-bisphosphate. D-Fructose 1,6-bisphosphate + H2O <=> D-Fructose 6-phosphate + Orthophosphate (R00762, EC 3.1.3.11). Catalysed by fructose-1,6-bisphosphatase I: fbp (LDFHOB_07085).
  D-Fructose 6-phosphate <=> D-Fructose 1,6-bisphosphate. Diphosphate + D-Fructose 6-phosphate <=> Orthophosphate + D-Fructose 1,6-bisphosphate (R00764, EC 2.7.1.90). Catalysed by ATP-dependent phosphofructokinase / diphosphate-dependent phosphofructokinase: LDFHOB_05545.
  Indole <=> L-Tryptophan. L-Serine + Indole <=> L-Tryptophan + H2O (R00674, EC 4.2.1.20). Catalysed by tryptophan synthase alpha chain: trpA.
  beta-D-Glucose 6-phosphate <=> D-Glucono-1,5-lactone 6-phosphate. beta-D-Glucose 6-phosphate + NADP+ <=> D-Glucono-1,5-lactone 6-phosphate + NADPH + H+ (R02736, EC 1.1.1.363, 1.1.1.49). Catalysed by glucose-6-phosphate 1-dehydrogenase: zwf (LDFHOB_14355).
  beta-D-Glucose 6-phosphate <=> D-Glucono-1,5-lactone 6-phosphate. beta-D-Glucose 6-phosphate + NAD+ <=> D-Glucono-1,5-lactone 6-phosphate + NADH + H+ (R10907, EC 1.1.1.363). Catalysed by glucose-6-phosphate 1-dehydrogenase: zwf.
  Starch <=> D-Glucose 1-phosphate. Starch + Orthophosphate <=> Amylose + D-Glucose 1-phosphate (R02111, EC 2.4.1.1). Catalysed by glycogen phosphorylase: LDFHOB_06230; 4-alpha-glucanotransferase: malQ (LDFHOB_04750).
  Starch <=> Maltose + Dextrin. Starch <=> Dextrin + Maltose (R02112, EC 3.2.1.133). Catalysed by cyclomaltodextrinase / maltogenic alpha-amylase / neopullulanase: LDFHOB_03550.
  Maltodextrin <=> Maltose. Maltodextrin + H2O <=> Maltose (R11262, EC 3.2.1.133). Catalysed by cyclomaltodextrinase / maltogenic alpha-amylase / neopullulanase: LDFHOB_03550.
  Fe-coproporphyrin III <=> Coproporphyrin III. Fe-coproporphyrin III + 2 H+ <=> Coproporphyrin III + Fe2+ (R11329, EC 4.99.1.9). Catalysed by protoporphyrin/coproporphyrin ferrochelatase: hemH.
  IMP <=> Xanthosine 5'-phosphate. IMP + NAD+ + H2O <=> Xanthosine 5'-phosphate + NADH + H+ (R01130, EC 1.1.1.205). Catalysed by IMP dehydrogenase: guaB (LDFHOB_10565).
  Xanthosine 5'-phosphate <=> Xanthine. Xanthosine 5'-phosphate + Diphosphate <=> Xanthine + 5-Phospho-alpha-D-ribose 1-diphosphate (R02142, EC 2.4.2.8). Catalysed by hypoxanthine phosphoribosyltransferase: hpt (LDFHOB_08835).
  L-Asparagine <=> L-Aspartate. ATP + L-Aspartate + L-Glutamine + H2O <=> AMP + Diphosphate + L-Asparagine + L-Glutamate (R00578, EC 6.3.5.4). Catalysed by asparagine synthase (glutamine-hydrolysing): asnB (LDFHOB_01895), asnB (LDFHOB_04705).
  Ethanol <=> Acetaldehyde. Ethanol + NAD+ <=> Acetaldehyde + NADH + H+ (R00754, EC 1.1.1.1). Catalysed by alcohol dehydrogenase: LDFHOB_12160.
  5-Phosphoribosylamine <=> 5-Phospho-alpha-D-ribose 1-diphosphate. 5-Phosphoribosylamine + Diphosphate + L-Glutamate <=> L-Glutamine + 5-Phospho-alpha-D-ribose 1-diphosphate + H2O (R01072, EC 2.4.2.14). Catalysed by amidophosphoribosyltransferase: purF (LDFHOB_00200).
  5'-Phosphoribosyl-N-formylglycinamide <=> 2-(Formamido)-N1-(5'-phosphoribosyl)acetamidine. ATP + 5'-Phosphoribosyl-N-formylglycinamide + L-Glutamine + H2O <=> ADP + Orthophosphate + 2-(Formamido)-N1-(5'-phosphoribosyl)acetamidine + L-Glutamate (R04463, EC 6.3.5.3). Catalysed by phosphoribosylformylglycinamidine synthase: purL (LDFHOB_11550), purL (LDFHOB_11605).
  1-(5'-Phosphoribosyl)-5-amino-4-(N-succinocarboxamide)-imidazole <=> 1-(5'-Phosphoribosyl)-5-amino-4-imidazolecarboxamide. 1-(5'-Phosphoribosyl)-5-amino-4-(N-succinocarboxamide)-imidazole <=> Fumarate + 1-(5'-Phosphoribosyl)-5-amino-4-imidazolecarboxamide (R04559, EC 4.3.2.2). Catalysed by adenylosuccinate lyase: purB (LDFHOB_09265).
  UDP-glucose <=> D-Glucose 1-phosphate. UTP + D-Glucose 1-phosphate <=> Diphosphate + UDP-glucose (R00289, EC 2.7.7.9). Catalysed by UTP--glucose-1-phosphate uridylyltransferase: galU (LDFHOB_13170).

[Other genes on the map]
  plsX (LDFHOB_13875): phosphate acyltransferase [K03621; EC 2.3.1.274]

This pathway is Biosynthesis of secondary metabolites - Candidatus Electronema aureum.
KEGG pathway eaq01110
Class: Pathway map

[Modules complete in this genome]
  Lysine biosynthesis, DAP aminotransferase pathway, aspartate => lysine (M00527)
  Valine/isoleucine biosynthesis, pyruvate => valine / 2-oxobutanoate => isoleucine (M00019)
  Cysteine biosynthesis, serine => cysteine (M00021)
  Shikimate pathway, phosphoenolpyruvate + erythrose-4P => chorismate (M00022)
  Tryptophan biosynthesis, chorismate => tryptophan (M00023)
  Leucine biosynthesis, 2-oxoisovalerate => 2-oxoisocaproate (M00432)
  dTDP-L-Rha biosynthesis, Glc-1P => dTDP-L-Rha (M00793)
